Pathway: Pantothenate and CoA biosynthesis - Limnohabitans sp. DCL3
KEGG pathway lik00770
Organism: Limnohabitans sp. DCL3 (Prokaryotes > Bacteria > Betaproteobacteria > Limnohabitans)
The steps and any description are KEGG's general ones. This genome's genes are matched to them by orthology.
Only part of this genome's gene assignments is listed here.
Class: Metabolism > Metabolism of cofactors and vitamins

## Reactions
* Pyruvate => (S)-2-Acetolactate. (S)-2-Acetolactate + CO2 <=> 2 Pyruvate (R00226, EC 2.2.1.6). Catalysed by acetolactate synthase I/III small subunit: ilvN (ACHEXK_08945).
